Propanoate metabolism in Bifidobacterium adolescentis ATCC 15703
Subsystem of AGORA2 Bifidobacterium adolescentis ATCC 15703, a genome-scale metabolic model of Bifidobacterium adolescentis ATCC 15703, version 2.01. It holds 5 reactions and 8 genes.

reaction | equation | compartment | EC | gene rule | PMID
Acetoacetyl Coenzyme A:Acetate Coa-Transferase | Acetoacetate + ATP + CoA → Acetoacetyl-CoA + AMP + Diphosphate | cytosol | 6.2.1.16 | 367928.17.peg.1515 or 367928.17.peg.832 or 367928.17.peg.776 or 367928.17.peg.837 | -
2-Methylisocitrate Dehydratase | (Z)-but-2-ene-1,2,3-tricarboxylate + H2O ⇌ (2S,3R)-3-hydroxybutane-1,2,3-tricarboxylate | cytosol | 4.2.1.99 | 367928.17.peg.1137 | -
2-Oxobutanoate formate lyase | 2-Oxobutanoate + CoA → Formate + Propanoyl-CoA | cytosol | 2.3.1.54 | 367928.17.peg.1076 | -
Phosphate acetyltransferase | phosphate + Propanoyl-CoA → CoA + Propanoyl phosphate | cytosol | 2.3.1.8 | 367928.17.peg.736 | -
Propionate kinase | ADP + Propanoyl phosphate ⇌ ATP + Propionate | cytosol | 2.7.2.1 | 367928.17.peg.737 | -

Genes: 367928.17.peg.1515, 367928.17.peg.832, 367928.17.peg.776, 367928.17.peg.837, 367928.17.peg.1137, 367928.17.peg.1076, 367928.17.peg.737, 367928.17.peg.736